Histidine metabolism in Helicobacter pylori GAM121Aii
Subsystem of AGORA2 Helicobacter pylori GAM121Aii, a genome-scale metabolic model of Helicobacter pylori GAM121Aii, version 2.01. It holds 3 reactions and 4 genes.
Reactions are grouped by the subsystem they have in other AGORA2 strains.

- Water + imidazole-4-acetaldehyde + Nicotinamide adenine dinucleotide → 2 proton + imidazol-4-ylacetate + Nicotinamide adenine dinucleotide - reduced in the cytoplasm. Imidazole Acetaldeyde Dehydrogenase (EC 1.2.1.3), encoded by WP_001939423.1.
- Water + Indole-3-acetamide → indole-3-acetate + Ammonium in the cytoplasm. iad[c] amidohydrolase (EC 3.5.1.4), encoded by HMPREF1402_RS04960.
- 4-Imidazolone-5-propanoate + Water → N-Formimidoyl-L-glutamate + proton in the cytoplasm. Imidazolonepropionase (EC 3.5.2.7), encoded by WP_001939032.1 or HMPREF1402_RS02975.

Genes: WP_001939423.1, HMPREF1402_RS04960, WP_001939032.1, HMPREF1402_RS02975